Histidine metabolism in Escherichia coli 2861200
Subsystem of AGORA2 Escherichia coli 2861200, a genome-scale metabolic model of Escherichia coli 2861200, version 2.01. It holds 16 reactions and 18 genes.

reaction | equation | compartment | EC | gene rule | PMID
ATP phosphoribosyltransferase | ATP + 5-Phospho-alpha-D-ribose 1-diphosphate => Diphosphate + 1-(5-Phosphoribosyl)-ATP | cytosol | 2.4.2.17 | 1116023.3.2462_1.peg | -
phosphoribosyl-ATP pyrophosphatase | Water + 1-(5-Phosphoribosyl)-ATP => proton + Diphosphate + 1-(5-Phosphoribosyl)-AMP | cytosol | 3.6.1.31 | 1116023.3.2469_5_4.peg | -
phosphoribosyl-AMP cyclohydrolase | Water + 1-(5-Phosphoribosyl)-AMP => 1-(5-Phosphoribosyl)-5-[(5-phosphoribosylamino)methylideneamino]imidazole-4-carboxamide | cytosol | 3.5.4.19 | 1116023.3.2469_5_4.peg | -
1-(5-phosphoribosyl)-5-[(5-phosphoribosylamino)methylideneamino)imidazole-4-carboxamide isomerase | 1-(5-Phosphoribosyl)-5-[(5-phosphoribosylamino)methylideneamino]imidazole-4-carboxamide <=> 5-[(5-phospho-1-deoxyribulos-1-ylamino)methylideneamino]-1-(5-phosphoribosyl)imidazole-4-carboxamide | cytosol | 5.3.1.16 | 1116023.3.2467_6.peg | -
Imidazole-glycerol-3-phosphate synthase | L-glutamine + 5-[(5-phospho-1-deoxyribulos-1-ylamino)methylideneamino]-1-(5-phosphoribosyl)imidazole-4-carboxamide => 5-Amino-1-(5-Phospho-D-ribosyl)imidazole-4-carboxamide + D-erythro-1-(Imidazol-4-yl)glycerol 3-phosphate + L-glutamate + proton | cytosol | 2.4.2.- | 1116023.3.2466_7.peg | -
imidazoleglycerol-phosphate dehydratase | D-erythro-1-(Imidazol-4-yl)glycerol 3-phosphate => Water + 3-(Imidazol-4-yl)-2-oxopropyl phosphate | cytosol | 4.2.1.19 | 1116023.3.2465_11_8.peg | -
Histidinol-phosphate aminotransferase (EC 2.6.1.9) | 2-Oxoglutarate + L-Histidinol phosphate <=> L-glutamate + 3-(Imidazol-4-yl)-2-oxopropyl phosphate | cytosol | 2.6.1.9 | 1116023.3.2464_9.peg | -
formimidoylglutamase | N-Formimidoyl-L-glutamate + Water + proton => Formamide + L-glutamate | cytosol | 3.5.3.8 | EC2861200_RS24075 | -
histidinol-phosphatase | Water + L-Histidinol phosphate => L-Histidinol + hydrogenphosphate | cytosol | 3.1.3.15 | 1116023.3.2465_11_8.peg | -
histidinol dehydrogenase | Water + L-Histidinol + 2 Nicotinamide adenine dinucleotide => 3 proton + L-histidine + 2 Nicotinamide adenine dinucleotide - reduced | cytosol | 1.1.1.23 | 1116023.3.2463_15.peg | -
Histidine Decarboxylase | proton + L-histidine => Carbon dioxide + Histamine | cytosol | 4.1.1.22, 4.1.1.28 | EC2861200_RS23790 or WP_003987564.1 | -
L-histidinol:NAD+ oxidoreductase | L-Histidinol + Nicotinamide adenine dinucleotide <=> proton + L-Histidinal + Nicotinamide adenine dinucleotide - reduced | cytosol | - | (EC2861200_RS12435 or WP_003986153.1) or (WP_003986153.1 or EC2861200_RS12435) | -
L-histidinal:NAD+ oxidoreductase | Water + L-Histidinal + Nicotinamide adenine dinucleotide => 2 proton + L-histidine + Nicotinamide adenine dinucleotide - reduced | cytosol | - | (WP_003986153.1 or EC2861200_RS12435) or (EC2861200_RS12435 or WP_003986153.1) | -
Imidazole Acetaldeyde Dehydrogenase | Water + imidazole-4-acetaldehyde + Nicotinamide adenine dinucleotide => 2 proton + imidazol-4-ylacetate + Nicotinamide adenine dinucleotide - reduced | cytosol | 1.2.1.3 | WP_000153502.1 or WP_000115944.1 or WP_001359414.1 or WP_003986477.1 | -
iad[c] amidohydrolase | Water + Indole-3-acetamide => indole-3-acetate + Ammonium | cytosol | 3.5.1.4 | EC2861200_RS03855 | -
N-Formyl-L-aspartate amidohydrolase | Water + N-Formyl-L-aspartate <=> L-aspartate + Formate | cytosol | - | EC2861200_RS10900 | -

Genes: 1116023.3.2462_1.peg, EC2861200_RS24075, EC2861200_RS23790, WP_003987564.1, 1116023.3.2463_15.peg, EC2861200_RS12435, WP_003986153.1, 1116023.3.2465_11_8.peg, 1116023.3.2464_9.peg, 1116023.3.2466_7.peg, WP_000153502.1, WP_000115944.1, WP_001359414.1, WP_003986477.1, EC2861200_RS03855, EC2861200_RS10900, 1116023.3.2469_5_4.peg, 1116023.3.2467_6.peg